Glycine, serine and threonine metabolism in Ligilactobacillus aviarius
Subsystem of Lactobacillus aviarius strain UMNLAv13 (Tjmoutinho/Lactobacillus), a genome-scale metabolic model of Ligilactobacillus aviarius. It holds 3 reactions and 2 genes.
The model file names no subsystems; reactions are grouped by the subsystem or pathway that their identifiers have in BiGG, VMH, KEGG or MetaCyc, so a group may be only a fragment of its pathway.

reaction | equation | compartment | EC | gene rule | PMID
rxn06600_c: S-aminomethyldihydrolipoylprotein:(6S)-tetrahydrofolate aminomethyltransferase (ammonia-forming) | Tetrahydrofolate + S-Aminomethyldihydrolipoylprotein -> NH3 + 5-10-Methylenetetrahydrofolate + Dihydrolipolprotein | cytosol | 2.1.2.10 | 1606__SBML_DOT=SBML_DOT__peg_._448 | -
rxn00166_c: D-serine ammonia-lyase | D-Serine -> NH3 + Pyruvate | cytosol | 4.3.1.18 | 1606__SBML_DOT=SBML_DOT__peg_._812 | -
rxn00541_c: L-threonine acetaldehyde-lyase (glycine-forming) | Glycine + Acetaldehyde -> L-Threonine | cytosol | 4.1.2.5 | - | -

Genes: 1606__SBML_DOT=SBML_DOT__peg_._448, 1606__SBML_DOT=SBML_DOT__peg_._812